A KEGG organism pathway
Organism: Bradyrhizobium barranii subsp. barranii (Prokaryotes > Bacteria > Alphaproteobacteria > Bradyrhizobium)
The steps and any description are KEGG's general ones. This genome's genes are matched to them by orthology.

Reaction sequence 1
1) Acetyl-[acyl-carrier protein] + Malonyl-[acyl-carrier protein] => Acetoacetyl-[acp]. Acetyl-[acyl-carrier protein] + Malonyl-[acyl-carrier protein] <=> Acetoacetyl-[acp] + CO2 + Acyl-carrier protein (R04355, EC 2.3.1.179, 2.3.1.41). Catalysed by 3-oxoacyl-[acyl-carrier-protein] synthase I: fabB (J4G43_000340); 3-oxoacyl-[acyl-carrier-protein] synthase II: J4G43_020995, J4G43_021000, fabF (J4G43_023215).
2) Acetoacetyl-[acp] => (3R)-3-Hydroxybutanoyl-[acyl-carrier protein]. (3R)-3-Hydroxybutanoyl-[acyl-carrier protein] + NADP+ <=> Acetoacetyl-[acp] + NADPH + H+ (R04533, EC 1.1.1.100). Catalysed by 3-oxoacyl-[acyl-carrier protein] reductase: J4G43_004705, J4G43_007305, J4G43_011960, J4G43_015865, J4G43_017240, fabG (J4G43_023205), J4G43_033815, J4G43_038810, J4G43_044550, J4G43_046340, J4G43_046345, J4G43_047900, J4G43_047955, J4G43_048950, J4G43_050035.
3) (3R)-3-Hydroxybutanoyl-[acyl-carrier protein] => But-2-enoyl-[acyl-carrier protein]. (3R)-3-Hydroxybutanoyl-[acyl-carrier protein] <=> But-2-enoyl-[acyl-carrier protein] + H2O (R04428, EC 4.2.1.59). Catalysed by 3-hydroxyacyl-[acyl-carrier protein] dehydratase / trans-2-decenoyl-[acyl-carrier protein] isomerase: fabA (J4G43_000345), fabA (J4G43_024940); 3-hydroxyacyl-[acyl-carrier-protein] dehydratase: J4G43_021005, fabZ (J4G43_029260).
4) But-2-enoyl-[acyl-carrier protein] => Butyryl-[acp]. Butyryl-[acp] + NAD+ <=> But-2-enoyl-[acyl-carrier protein] + NADH + H+ (R04429, EC 1.3.1.9). Catalysed by enoyl-[acyl-carrier protein] reductase I: fabI (J4G43_000335), fabI (J4G43_014535), fabI (J4G43_027265). Alternatively: Butyryl-[acp] + NADP+ <=> But-2-enoyl-[acyl-carrier protein] + NADPH + H+ (R04430, EC 1.3.1.10). Catalysed by enoyl-[acyl-carrier protein] reductase I: fabI.
5) Butyryl-[acp] + Malonyl-[acyl-carrier protein] => 3-Oxohexanoyl-[acp]. Butyryl-[acp] + Malonyl-[acyl-carrier protein] <=> 3-Oxohexanoyl-[acp] + CO2 + Acyl-carrier protein (R04952, EC 2.3.1.179, 2.3.1.41). Catalysed by 3-oxoacyl-[acyl-carrier-protein] synthase I: fabB; 3-oxoacyl-[acyl-carrier-protein] synthase II: J4G43_020995, J4G43_021000, fabF.
6) 3-Oxohexanoyl-[acp] => (3R)-3-Hydroxyhexanoyl-[acyl-carrier protein]. (3R)-3-Hydroxyhexanoyl-[acyl-carrier protein] + NADP+ <=> 3-Oxohexanoyl-[acp] + NADPH + H+ (R04953, EC 1.1.1.100). Catalysed by 3-oxoacyl-[acyl-carrier protein] reductase: J4G43_004705, J4G43_007305, J4G43_011960, J4G43_015865, J4G43_017240, fabG, J4G43_033815, J4G43_038810, J4G43_044550, J4G43_046340, J4G43_046345, J4G43_047900, J4G43_047955, J4G43_048950, J4G43_050035.
7) (3R)-3-Hydroxyhexanoyl-[acyl-carrier protein] => trans-Hex-2-enoyl-[acp]. (3R)-3-Hydroxyhexanoyl-[acyl-carrier protein] <=> trans-Hex-2-enoyl-[acp] + H2O (R04954, EC 4.2.1.59). Catalysed by 3-hydroxyacyl-[acyl-carrier protein] dehydratase / trans-2-decenoyl-[acyl-carrier protein] isomerase: fabA; 3-hydroxyacyl-[acyl-carrier-protein] dehydratase: J4G43_021005, fabZ.
8) trans-Hex-2-enoyl-[acp] => Hexanoyl-[acp]. Hexanoyl-[acp] + NAD+ <=> trans-Hex-2-enoyl-[acp] + NADH + H+ (R04955, EC 1.3.1.9). Catalysed by enoyl-[acyl-carrier protein] reductase I: fabI. Alternatively: Hexanoyl-[acp] + NADP+ <=> trans-Hex-2-enoyl-[acp] + NADPH + H+ (R04956, EC 1.3.1.10). Catalysed by enoyl-[acyl-carrier protein] reductase I: fabI.
9) Hexanoyl-[acp] + Malonyl-[acyl-carrier protein] => 3-Oxooctanoyl-[acp]. Hexanoyl-[acp] + Malonyl-[acyl-carrier protein] <=> 3-Oxooctanoyl-[acp] + CO2 + Acyl-carrier protein (R04957, EC 2.3.1.179, 2.3.1.41). Catalysed by 3-oxoacyl-[acyl-carrier-protein] synthase I: fabB; 3-oxoacyl-[acyl-carrier-protein] synthase II: J4G43_020995, J4G43_021000, fabF.
10) 3-Oxooctanoyl-[acp] => (3R)-3-Hydroxyoctanoyl-[acyl-carrier protein]. (3R)-3-Hydroxyoctanoyl-[acyl-carrier protein] + NADP+ <=> 3-Oxooctanoyl-[acp] + NADPH + H+ (R04536, EC 1.1.1.100). Catalysed by 3-oxoacyl-[acyl-carrier protein] reductase: J4G43_004705, J4G43_007305, J4G43_011960, J4G43_015865, J4G43_017240, fabG, J4G43_033815, J4G43_038810, J4G43_044550, J4G43_046340, J4G43_046345, J4G43_047900, J4G43_047955, J4G43_048950, J4G43_050035.
11) (3R)-3-Hydroxyoctanoyl-[acyl-carrier protein] => trans-Oct-2-enoyl-[acp]. (3R)-3-Hydroxyoctanoyl-[acyl-carrier protein] <=> trans-Oct-2-enoyl-[acp] + H2O (R04537, EC 4.2.1.59). Catalysed by 3-hydroxyacyl-[acyl-carrier protein] dehydratase / trans-2-decenoyl-[acyl-carrier protein] isomerase: fabA; 3-hydroxyacyl-[acyl-carrier-protein] dehydratase: J4G43_021005, fabZ.
12) trans-Oct-2-enoyl-[acp] => Octanoyl-[acp]. Octanoyl-[acp] + NAD+ <=> trans-Oct-2-enoyl-[acp] + NADH + H+ (R04958, EC 1.3.1.9). Catalysed by enoyl-[acyl-carrier protein] reductase I: fabI. Alternatively: Octanoyl-[acp] + NADP+ <=> trans-Oct-2-enoyl-[acp] + NADPH + H+ (R04959, EC 1.3.1.10). Catalysed by enoyl-[acyl-carrier protein] reductase I: fabI.
13) Octanoyl-[acp] + Malonyl-[acyl-carrier protein] => 3-Oxodecanoyl-[acp]. Octanoyl-[acp] + Malonyl-[acyl-carrier protein] <=> 3-Oxodecanoyl-[acp] + CO2 + Acyl-carrier protein (R04960, EC 2.3.1.179, 2.3.1.41). Catalysed by 3-oxoacyl-[acyl-carrier-protein] synthase I: fabB; 3-oxoacyl-[acyl-carrier-protein] synthase II: J4G43_020995, J4G43_021000, fabF.
14) 3-Oxodecanoyl-[acp] => (3R)-3-Hydroxydecanoyl-[acyl-carrier protein]. (3R)-3-Hydroxydecanoyl-[acyl-carrier protein] + NADP+ <=> 3-Oxodecanoyl-[acp] + NADPH (R04534, EC 1.1.1.100). Catalysed by 3-oxoacyl-[acyl-carrier protein] reductase: J4G43_004705, J4G43_007305, J4G43_011960, J4G43_015865, J4G43_017240, fabG, J4G43_033815, J4G43_038810, J4G43_044550, J4G43_046340, J4G43_046345, J4G43_047900, J4G43_047955, J4G43_048950, J4G43_050035.
15) (3R)-3-Hydroxydecanoyl-[acyl-carrier protein] => trans-Dec-2-enoyl-[acp]. (3R)-3-Hydroxydecanoyl-[acyl-carrier protein] <=> trans-Dec-2-enoyl-[acp] + H2O (R04535, EC 4.2.1.59). Catalysed by 3-hydroxyacyl-[acyl-carrier protein] dehydratase / trans-2-decenoyl-[acyl-carrier protein] isomerase: fabA; 3-hydroxyacyl-[acyl-carrier-protein] dehydratase: J4G43_021005, fabZ.
16) trans-Dec-2-enoyl-[acp] => Decanoyl-[acp]. Decanoyl-[acp] + NAD+ <=> trans-Dec-2-enoyl-[acp] + NADH + H+ (R04961, EC 1.3.1.9). Catalysed by enoyl-[acyl-carrier protein] reductase I: fabI. Alternatively: Decanoyl-[acp] + NADP+ <=> trans-Dec-2-enoyl-[acp] + NADPH + H+ (R04962, EC 1.3.1.10). Catalysed by enoyl-[acyl-carrier protein] reductase I: fabI.
17) Decanoyl-[acp] + Malonyl-[acyl-carrier protein] => 3-Oxododecanoyl-[acp]. Decanoyl-[acp] + Malonyl-[acyl-carrier protein] <=> 3-Oxododecanoyl-[acp] + CO2 + Acyl-carrier protein (R04963, EC 2.3.1.179, 2.3.1.41). Catalysed by 3-oxoacyl-[acyl-carrier-protein] synthase I: fabB; 3-oxoacyl-[acyl-carrier-protein] synthase II: J4G43_020995, J4G43_021000, fabF.
18) 3-Oxododecanoyl-[acp] => (3R)-3-Hydroxydodecanoyl-[acyl-carrier protein]. (3R)-3-Hydroxydodecanoyl-[acyl-carrier protein] + NADP+ <=> 3-Oxododecanoyl-[acp] + NADPH + H+ (R04964, EC 1.1.1.100). Catalysed by 3-oxoacyl-[acyl-carrier protein] reductase: J4G43_004705, J4G43_007305, J4G43_011960, J4G43_015865, J4G43_017240, fabG, J4G43_033815, J4G43_038810, J4G43_044550, J4G43_046340, J4G43_046345, J4G43_047900, J4G43_047955, J4G43_048950, J4G43_050035.
19) (3R)-3-Hydroxydodecanoyl-[acyl-carrier protein] => trans-Dodec-2-enoyl-[acp]. (3R)-3-Hydroxydodecanoyl-[acyl-carrier protein] <=> trans-Dodec-2-enoyl-[acp] + H2O (R04965, EC 4.2.1.59). Catalysed by 3-hydroxyacyl-[acyl-carrier protein] dehydratase / trans-2-decenoyl-[acyl-carrier protein] isomerase: fabA; 3-hydroxyacyl-[acyl-carrier-protein] dehydratase: J4G43_021005, fabZ.
20) trans-Dodec-2-enoyl-[acp] => Dodecanoyl-[acyl-carrier protein]. Dodecanoyl-[acyl-carrier protein] + NAD+ <=> trans-Dodec-2-enoyl-[acp] + NADH + H+ (R04724, EC 1.3.1.9). Catalysed by enoyl-[acyl-carrier protein] reductase I: fabI. Alternatively: Dodecanoyl-[acyl-carrier protein] + NADP+ <=> trans-Dodec-2-enoyl-[acp] + NADPH + H+ (R04725, EC 1.3.1.10). Catalysed by enoyl-[acyl-carrier protein] reductase I: fabI.
21) Dodecanoyl-[acyl-carrier protein] + Malonyl-[acyl-carrier protein] => 3-Oxotetradecanoyl-[acp]. Dodecanoyl-[acyl-carrier protein] + Malonyl-[acyl-carrier protein] <=> 3-Oxotetradecanoyl-[acp] + CO2 + Acyl-carrier protein (R04726, EC 2.3.1.179, 2.3.1.41). Catalysed by 3-oxoacyl-[acyl-carrier-protein] synthase I: fabB; 3-oxoacyl-[acyl-carrier-protein] synthase II: J4G43_020995, J4G43_021000, fabF.
22) 3-Oxotetradecanoyl-[acp] => (3R)-3-Hydroxytetradecanoyl-[acyl-carrier protein]. (3R)-3-Hydroxytetradecanoyl-[acyl-carrier protein] + NADP+ <=> 3-Oxotetradecanoyl-[acp] + NADPH + H+ (R04566, EC 1.1.1.100). Catalysed by 3-oxoacyl-[acyl-carrier protein] reductase: J4G43_004705, J4G43_007305, J4G43_011960, J4G43_015865, J4G43_017240, fabG, J4G43_033815, J4G43_038810, J4G43_044550, J4G43_046340, J4G43_046345, J4G43_047900, J4G43_047955, J4G43_048950, J4G43_050035.
23) (3R)-3-Hydroxytetradecanoyl-[acyl-carrier protein] => trans-Tetradec-2-enoyl-[acp]. (3R)-3-Hydroxytetradecanoyl-[acyl-carrier protein] <=> trans-Tetradec-2-enoyl-[acp] + H2O (R04568, EC 4.2.1.59). Catalysed by 3-hydroxyacyl-[acyl-carrier protein] dehydratase / trans-2-decenoyl-[acyl-carrier protein] isomerase: fabA; 3-hydroxyacyl-[acyl-carrier-protein] dehydratase: J4G43_021005, fabZ.
24) trans-Tetradec-2-enoyl-[acp] => Tetradecanoyl-[acp]. Tetradecanoyl-[acp] + NAD+ <=> trans-Tetradec-2-enoyl-[acp] + NADH + H+ (R04966, EC 1.3.1.9). Catalysed by enoyl-[acyl-carrier protein] reductase I: fabI. Alternatively: Tetradecanoyl-[acp] + NADP+ <=> trans-Tetradec-2-enoyl-[acp] + NADPH + H+ (R04967, EC 1.3.1.10). Catalysed by enoyl-[acyl-carrier protein] reductase I: fabI.
25) Tetradecanoyl-[acp] + Malonyl-[acyl-carrier protein] => 3-Oxohexadecanoyl-[acp]. Tetradecanoyl-[acp] + Malonyl-[acyl-carrier protein] <=> 3-Oxohexadecanoyl-[acp] + CO2 + Acyl-carrier protein (R04968, EC 2.3.1.179, 2.3.1.41). Catalysed by 3-oxoacyl-[acyl-carrier-protein] synthase I: fabB; 3-oxoacyl-[acyl-carrier-protein] synthase II: J4G43_020995, J4G43_021000, fabF.
26) 3-Oxohexadecanoyl-[acp] => (3R)-3-Hydroxypalmitoyl-[acyl-carrier protein]. (3R)-3-Hydroxypalmitoyl-[acyl-carrier protein] + NADP+ <=> 3-Oxohexadecanoyl-[acp] + NADPH + H+ (R04543, EC 1.1.1.100). Catalysed by 3-oxoacyl-[acyl-carrier protein] reductase: J4G43_004705, J4G43_007305, J4G43_011960, J4G43_015865, J4G43_017240, fabG, J4G43_033815, J4G43_038810, J4G43_044550, J4G43_046340, J4G43_046345, J4G43_047900, J4G43_047955, J4G43_048950, J4G43_050035.
27) (3R)-3-Hydroxypalmitoyl-[acyl-carrier protein] => trans-Hexadec-2-enoyl-[acp]. (3R)-3-Hydroxypalmitoyl-[acyl-carrier protein] <=> trans-Hexadec-2-enoyl-[acp] + H2O (R04544, EC 4.2.1.59). Catalysed by 3-hydroxyacyl-[acyl-carrier protein] dehydratase / trans-2-decenoyl-[acyl-carrier protein] isomerase: fabA; 3-hydroxyacyl-[acyl-carrier-protein] dehydratase: J4G43_021005, fabZ.
28) trans-Hexadec-2-enoyl-[acp] => Hexadecanoyl-[acp]. Hexadecanoyl-[acp] + NAD+ <=> trans-Hexadec-2-enoyl-[acp] + NADH + H+ (R04969, EC 1.3.1.9). Catalysed by enoyl-[acyl-carrier protein] reductase I: fabI. Alternatively: Hexadecanoyl-[acp] + NADP+ <=> trans-Hexadec-2-enoyl-[acp] + NADPH + H+ (R04970, EC 1.3.1.10). Catalysed by enoyl-[acyl-carrier protein] reductase I: fabI.

Reaction sequence 2
1) Palmitoyl-CoA => trans-Hexadec-2-enoyl-CoA. Palmitoyl-CoA + FAD <=> trans-Hexadec-2-enoyl-CoA + FADH2 (R01279, EC 1.3.8.7, 1.3.99.-). Catalysed by acyl-CoA dehydrogenase: J4G43_011085, J4G43_011235, J4G43_016815, J4G43_016850, J4G43_017060, J4G43_021295, J4G43_032540, J4G43_041775, J4G43_049230, J4G43_050040, J4G43_051170, J4G43_051305; acyl-CoA dehydrogenase: J4G43_013320.
2) trans-Hexadec-2-enoyl-CoA <=> (S)-3-Hydroxyhexadecanoyl-CoA. (S)-3-Hydroxyhexadecanoyl-CoA <=> trans-Hexadec-2-enoyl-CoA + H2O (R04738, EC 4.2.1.17). Catalysed by enoyl-CoA hydratase: J4G43_017280; 3-hydroxyacyl-CoA dehydrogenase / enoyl-CoA hydratase / 3-hydroxybutyryl-CoA epimerase: J4G43_013330, J4G43_048690.
3) (S)-3-Hydroxyhexadecanoyl-CoA <=> 3-Oxopalmitoyl-CoA. (S)-3-Hydroxyhexadecanoyl-CoA + NAD+ <=> 3-Oxopalmitoyl-CoA + NADH + H+ (R04737, EC 1.1.1.35). Catalysed by 3-hydroxyacyl-CoA dehydrogenase / enoyl-CoA hydratase / 3-hydroxybutyryl-CoA epimerase: J4G43_013330, J4G43_048690; 3-hydroxyacyl-CoA dehydrogenase: J4G43_046790.
4) 3-Oxopalmitoyl-CoA <=> Tetradecanoyl-CoA + Acetyl-CoA. Tetradecanoyl-CoA + Acetyl-CoA <=> CoA + 3-Oxopalmitoyl-CoA (R03991, EC 2.3.1.16). Catalysed by acetyl-CoA acyltransferase: J4G43_007190, J4G43_008990, J4G43_046780.
5) Tetradecanoyl-CoA => trans-Tetradec-2-enoyl-CoA. Tetradecanoyl-CoA + FAD <=> trans-Tetradec-2-enoyl-CoA + FADH2 (R03990, EC 1.3.8.7, 1.3.99.-). Catalysed by acyl-CoA dehydrogenase: J4G43_011085, J4G43_011235, J4G43_016815, J4G43_016850, J4G43_017060, J4G43_021295, J4G43_032540, J4G43_041775, J4G43_049230, J4G43_050040, J4G43_051170, J4G43_051305; acyl-CoA dehydrogenase: J4G43_013320.
6) trans-Tetradec-2-enoyl-CoA <=> (S)-3-Hydroxytetradecanoyl-CoA. (S)-3-Hydroxytetradecanoyl-CoA <=> trans-Tetradec-2-enoyl-CoA + H2O (R04740, EC 4.2.1.17). Catalysed by enoyl-CoA hydratase: J4G43_017280; 3-hydroxyacyl-CoA dehydrogenase / enoyl-CoA hydratase / 3-hydroxybutyryl-CoA epimerase: J4G43_013330, J4G43_048690.
7) (S)-3-Hydroxytetradecanoyl-CoA <=> 3-Oxotetradecanoyl-CoA. (S)-3-Hydroxytetradecanoyl-CoA + NAD+ <=> 3-Oxotetradecanoyl-CoA + NADH (R04739, EC 1.1.1.35). Catalysed by 3-hydroxyacyl-CoA dehydrogenase / enoyl-CoA hydratase / 3-hydroxybutyryl-CoA epimerase: J4G43_013330, J4G43_048690; 3-hydroxyacyl-CoA dehydrogenase: J4G43_046790.
8) 3-Oxotetradecanoyl-CoA <=> Lauroyl-CoA + Acetyl-CoA. Lauroyl-CoA + Acetyl-CoA <=> CoA + 3-Oxotetradecanoyl-CoA (R03858, EC 2.3.1.16). Catalysed by acetyl-CoA acyltransferase: J4G43_007190, J4G43_008990, J4G43_046780.
9) Lauroyl-CoA => 2-trans-Dodecenoyl-CoA. Lauroyl-CoA + FAD <=> 2-trans-Dodecenoyl-CoA + FADH2 (R03857, EC 1.3.8.7, 1.3.99.-). Catalysed by acyl-CoA dehydrogenase: J4G43_011085, J4G43_011235, J4G43_016815, J4G43_016850, J4G43_017060, J4G43_021295, J4G43_032540, J4G43_041775, J4G43_049230, J4G43_050040, J4G43_051170, J4G43_051305; acyl-CoA dehydrogenase: J4G43_013320.
10) 2-trans-Dodecenoyl-CoA <=> (S)-3-Hydroxydodecanoyl-CoA. (S)-3-Hydroxydodecanoyl-CoA <=> 2-trans-Dodecenoyl-CoA + H2O (R04170, EC 4.2.1.17). Catalysed by enoyl-CoA hydratase: J4G43_017280; 3-hydroxyacyl-CoA dehydrogenase / enoyl-CoA hydratase / 3-hydroxybutyryl-CoA epimerase: J4G43_013330, J4G43_048690.
11) (S)-3-Hydroxydodecanoyl-CoA <=> 3-Oxododecanoyl-CoA. (S)-3-Hydroxydodecanoyl-CoA + NAD+ <=> 3-Oxododecanoyl-CoA + NADH + H+ (R04741, EC 1.1.1.35). Catalysed by 3-hydroxyacyl-CoA dehydrogenase / enoyl-CoA hydratase / 3-hydroxybutyryl-CoA epimerase: J4G43_013330, J4G43_048690; 3-hydroxyacyl-CoA dehydrogenase: J4G43_046790.
12) 3-Oxododecanoyl-CoA <=> Decanoyl-CoA + Acetyl-CoA. Decanoyl-CoA + Acetyl-CoA <=> CoA + 3-Oxododecanoyl-CoA (R04742, EC 2.3.1.16). Catalysed by acetyl-CoA acyltransferase: J4G43_007190, J4G43_008990, J4G43_046780.
13) Decanoyl-CoA => trans-Dec-2-enoyl-CoA. Decanoyl-CoA + FAD <=> trans-Dec-2-enoyl-CoA + FADH2 (R04754, EC 1.3.8.7, 1.3.99.-). Catalysed by acyl-CoA dehydrogenase: J4G43_011085, J4G43_011235, J4G43_016815, J4G43_016850, J4G43_017060, J4G43_021295, J4G43_032540, J4G43_041775, J4G43_049230, J4G43_050040, J4G43_051170, J4G43_051305; acyl-CoA dehydrogenase: J4G43_013320.
14) trans-Dec-2-enoyl-CoA <=> (S)-Hydroxydecanoyl-CoA. (S)-Hydroxydecanoyl-CoA <=> trans-Dec-2-enoyl-CoA + H2O (R04744, EC 4.2.1.17). Catalysed by enoyl-CoA hydratase: J4G43_017280; 3-hydroxyacyl-CoA dehydrogenase / enoyl-CoA hydratase / 3-hydroxybutyryl-CoA epimerase: J4G43_013330, J4G43_048690.
15) (S)-Hydroxydecanoyl-CoA <=> 3-Oxodecanoyl-CoA. (S)-Hydroxydecanoyl-CoA + NAD+ <=> 3-Oxodecanoyl-CoA + NADH + H+ (R04743, EC 1.1.1.35). Catalysed by 3-hydroxyacyl-CoA dehydrogenase: J4G43_046790.
16) 3-Oxodecanoyl-CoA <=> Octanoyl-CoA + Acetyl-CoA. Octanoyl-CoA + Acetyl-CoA <=> CoA + 3-Oxodecanoyl-CoA (R03778, EC 2.3.1.16). Catalysed by acetyl-CoA acyltransferase: J4G43_007190, J4G43_008990, J4G43_046780.
17) Octanoyl-CoA => trans-Oct-2-enoyl-CoA. Octanoyl-CoA + FAD <=> trans-Oct-2-enoyl-CoA + FADH2 (R03777, EC 1.3.8.7, 1.3.99.-). Catalysed by acyl-CoA dehydrogenase: J4G43_011085, J4G43_011235, J4G43_016815, J4G43_016850, J4G43_017060, J4G43_021295, J4G43_032540, J4G43_041775, J4G43_049230, J4G43_050040, J4G43_051170, J4G43_051305; acyl-CoA dehydrogenase: J4G43_013320.
18) trans-Oct-2-enoyl-CoA <=> (S)-3-Hydroxyoctanoyl-CoA. (S)-3-Hydroxyoctanoyl-CoA <=> trans-Oct-2-enoyl-CoA + H2O (R04746, EC 4.2.1.17). Catalysed by enoyl-CoA hydratase: J4G43_017280; 3-hydroxyacyl-CoA dehydrogenase / enoyl-CoA hydratase / 3-hydroxybutyryl-CoA epimerase: J4G43_013330, J4G43_048690.
19) (S)-3-Hydroxyoctanoyl-CoA <=> 3-Oxooctanoyl-CoA. (S)-3-Hydroxyoctanoyl-CoA + NAD+ <=> 3-Oxooctanoyl-CoA + NADH + H+ (R04745, EC 1.1.1.35). Catalysed by 3-hydroxyacyl-CoA dehydrogenase / enoyl-CoA hydratase / 3-hydroxybutyryl-CoA epimerase: J4G43_013330, J4G43_048690; 3-hydroxyacyl-CoA dehydrogenase: J4G43_046790.
20) 3-Oxooctanoyl-CoA <=> Hexanoyl-CoA + Acetyl-CoA. Hexanoyl-CoA + Acetyl-CoA <=> CoA + 3-Oxooctanoyl-CoA (R04747, EC 2.3.1.16). Catalysed by acetyl-CoA acyltransferase: J4G43_007190, J4G43_008990, J4G43_046780.
21) Hexanoyl-CoA => trans-Hex-2-enoyl-CoA. Hexanoyl-CoA + FAD <=> trans-Hex-2-enoyl-CoA + FADH2 (R04751, EC 1.3.8.7, 1.3.99.-). Catalysed by acyl-CoA dehydrogenase: J4G43_011085, J4G43_011235, J4G43_016815, J4G43_016850, J4G43_017060, J4G43_021295, J4G43_032540, J4G43_041775, J4G43_049230, J4G43_050040, J4G43_051170, J4G43_051305; acyl-CoA dehydrogenase: J4G43_013320.
22) trans-Hex-2-enoyl-CoA <=> (S)-Hydroxyhexanoyl-CoA. (S)-Hydroxyhexanoyl-CoA <=> trans-Hex-2-enoyl-CoA + H2O (R04749, EC 4.2.1.17). Catalysed by enoyl-CoA hydratase: J4G43_017280; 3-hydroxyacyl-CoA dehydrogenase / enoyl-CoA hydratase / 3-hydroxybutyryl-CoA epimerase: J4G43_013330, J4G43_048690.
23) (S)-Hydroxyhexanoyl-CoA <=> 3-Oxohexanoyl-CoA. (S)-Hydroxyhexanoyl-CoA + NAD+ <=> 3-Oxohexanoyl-CoA + NADH + H+ (R04748, EC 1.1.1.35). Catalysed by 3-hydroxyacyl-CoA dehydrogenase / enoyl-CoA hydratase / 3-hydroxybutyryl-CoA epimerase: J4G43_013330, J4G43_048690; 3-hydroxyacyl-CoA dehydrogenase: J4G43_046790.
24) 3-Oxohexanoyl-CoA <=> Butanoyl-CoA + Acetyl-CoA. Acetyl-CoA + Butanoyl-CoA <=> CoA + 3-Oxohexanoyl-CoA (R01177, EC 2.3.1.16, 2.3.1.9). Catalysed by acetyl-CoA C-acetyltransferase: J4G43_007190, J4G43_008990, J4G43_013325, J4G43_021910, J4G43_022125, J4G43_032070, J4G43_036925, J4G43_046780, J4G43_048685, J4G43_050495.
25) Butanoyl-CoA <=> Crotonoyl-CoA. Butanoyl-CoA + FAD <=> FADH2 + Crotonoyl-CoA (R01175, EC 1.3.8.7, 1.3.99.-). Catalysed by acyl-CoA dehydrogenase: J4G43_011085, J4G43_011235, J4G43_016815, J4G43_016850, J4G43_017060, J4G43_021295, J4G43_032540, J4G43_041775, J4G43_049230, J4G43_050040, J4G43_051170, J4G43_051305; acyl-CoA dehydrogenase: J4G43_013320.
26) Crotonoyl-CoA <=> (S)-3-Hydroxybutanoyl-CoA. (S)-3-Hydroxybutanoyl-CoA <=> Crotonoyl-CoA + H2O (R03026, EC 4.2.1.17). Catalysed by enoyl-CoA hydratase: J4G43_017280; 3-hydroxyacyl-CoA dehydrogenase / enoyl-CoA hydratase / 3-hydroxybutyryl-CoA epimerase: J4G43_013330, J4G43_048690.
27) (S)-3-Hydroxybutanoyl-CoA <=> Acetoacetyl-CoA. (S)-3-Hydroxybutanoyl-CoA + NAD+ <=> Acetoacetyl-CoA + NADH + H+ (R01975, EC 1.1.1.35). Catalysed by 3-hydroxyacyl-CoA dehydrogenase / enoyl-CoA hydratase / 3-hydroxybutyryl-CoA epimerase: J4G43_013330, J4G43_048690; 3-hydroxyacyl-CoA dehydrogenase: J4G43_046790.
28) Acetoacetyl-CoA <=> Acetyl-CoA. 2 Acetyl-CoA <=> CoA + Acetoacetyl-CoA (R00238, EC 2.3.1.16, 2.3.1.9). Catalysed by acetyl-CoA C-acetyltransferase: J4G43_007190, J4G43_008990, J4G43_013325, J4G43_021910, J4G43_022125, J4G43_032070, J4G43_036925, J4G43_046780, J4G43_048685, J4G43_050495.

Reaction sequence 3 (genes listed for only part of it)
1) Acetyl-CoA => Malonyl-CoA. ATP + Acetyl-CoA + HCO3- <=> ADP + Orthophosphate + Malonyl-CoA (R00742, EC 6.4.1.2). Catalysed by acetyl-CoA carboxylase, biotin carboxylase subunit: accC (J4G43_024690); acetyl-CoA carboxylase carboxyl transferase subunit alpha: J4G43_050290; acetyl-CoA carboxylase carboxyl transferase subunit beta: accD (J4G43_000475); acetyl-CoA carboxylase biotin carboxyl carrier protein: accB (J4G43_024695).
2) Malonyl-CoA => Malonyl-[acyl-carrier protein]. Malonyl-CoA + Acyl-carrier protein <=> CoA + Malonyl-[acyl-carrier protein] (R01626, EC 2.3.1.39). Catalysed by [acyl-carrier-protein] S-malonyltransferase: J4G43_019770, fabD (J4G43_023200), J4G43_037665.
3) From the substrate of step 1: Acetyl-CoA => Acetyl-[acyl-carrier protein]. Reaction R01624. No gene is listed for this step.
4) Acetyl-[acyl-carrier protein] + Malonyl-[acyl-carrier protein] => Acetoacetyl-[acp]. Reaction R04355 (fabB, J4G43_020995, J4G43_021000, fabF), as in step 1 of reaction sequence 1.
- Alternative to steps 3-4: Acetyl-CoA + Malonyl-[acyl-carrier protein] => Acetoacetyl-[acp]. Acetyl-CoA + Malonyl-[acyl-carrier protein] <=> Acetoacetyl-[acp] + CoA + CO2 (R10707, EC 2.3.1.180). Catalysed by 3-oxoacyl-[acyl-carrier-protein] synthase III: J4G43_030400.

Further reactions
- Hexadecanoic acid => Palmitoyl-CoA. ATP + Hexadecanoic acid + CoA <=> AMP + Palmitoyl-CoA + Diphosphate (R01280, EC 6.2.1.3). Catalysed by long-chain-fatty-acid---CoA ligase: J4G43_006260, J4G43_006835, J4G43_016870, J4G43_035680, pimA (J4G43_046785), J4G43_048200.
- Hexadecanoyl-[acp] => 3-Oxostearoyl-[acp]. Hexadecanoyl-[acp] + Malonyl-[acyl-carrier protein] <=> 3-Oxostearoyl-[acp] + Acyl-carrier protein + CO2 (R07762, EC 2.3.1.179, 2.3.1.41). Catalysed by 3-oxoacyl-[acyl-carrier-protein] synthase I: fabB; 3-oxoacyl-[acyl-carrier-protein] synthase II: J4G43_020995, J4G43_021000, fabF.
- 3-Oxostearoyl-[acp] => (3R)-3-Hydroxyoctadecanoyl-[acyl-carrier protein]. 3-Oxostearoyl-[acp] + NADPH + H+ <=> (3R)-3-Hydroxyoctadecanoyl-[acyl-carrier protein] + NADP+ (R07763, EC 1.1.1.100). Catalysed by 3-oxoacyl-[acyl-carrier protein] reductase: J4G43_004705, J4G43_007305, J4G43_011960, J4G43_015865, J4G43_017240, fabG, J4G43_033815, J4G43_038810, J4G43_044550, J4G43_046340, J4G43_046345, J4G43_047900, J4G43_047955, J4G43_048950, J4G43_050035.
- (3R)-3-Hydroxyoctadecanoyl-[acyl-carrier protein] => (2E)-Octadecenoyl-[acp]. (3R)-3-Hydroxyoctadecanoyl-[acyl-carrier protein] <=> (2E)-Octadecenoyl-[acp] + H2O (R07764, EC 2.3.1.-, 4.2.1.-). Catalysed by 3-hydroxyacyl-[acyl-carrier-protein] dehydratase: J4G43_021005, fabZ.
- (2E)-Octadecenoyl-[acp] => Octadecanoyl-[acyl-carrier protein]. (2E)-Octadecenoyl-[acp] + NADH + H+ <=> Octadecanoyl-[acyl-carrier protein] + NAD+ (R07765, EC 1.3.1.9). Catalysed by enoyl-[acyl-carrier protein] reductase I: fabI.
- Links Stearoyl-CoA and Oleoyl-CoA. Stearoyl-CoA + 2 Ferrocytochrome b5 + Oxygen + 2 H+ <=> Oleoyl-CoA + 2 Ferricytochrome b5 + 2 H2O (R02222, EC 1.14.19.1). Catalysed by stearoyl-CoA desaturase (Delta-9 desaturase): J4G43_025245, J4G43_027590.

This pathway is Fatty acid metabolism - Bradyrhizobium barranii subsp. barranii.
KEGG pathway bban01212
Class: Pathway map

Modules complete in this genome
- beta-Oxidation, acyl-CoA synthesis (M00086)
- Fatty acid biosynthesis, initiation (M00082)
- Fatty acid biosynthesis, elongation (M00083)
- beta-Oxidation (M00087)
